Pathway: Microbial metabolism in diverse environments - Stenotrophomonas maltophilia D457 (part 2 of 2)
KEGG pathway smz01120
Organism: Stenotrophomonas maltophilia D457 (Prokaryotes > Bacteria > other Gammaproteobacteria > Stenotrophomonas)
The steps and any description are KEGG's general ones. This genome's genes are matched to them by orthology.

Further reactions
  L-Glutamyl-tRNA(Glu) <=> (S)-4-Amino-5-oxopentanoate. L-Glutamyl-tRNA(Glu) + NADPH + H+ <=> (S)-4-Amino-5-oxopentanoate + tRNA(Glu) + NADP+ (R04109, EC 1.2.1.70). Catalysed by glutamyl-tRNA reductase: hemA (SMD_0750).
  (S)-4-Amino-5-oxopentanoate <=> 5-Aminolevulinate. 5-Aminolevulinate <=> (S)-4-Amino-5-oxopentanoate (R02272, EC 5.4.3.8). Catalysed by glutamate-1-semialdehyde 2,1-aminomutase: hemL (SMD_3474).
  5-Aminolevulinate <=> Porphobilinogen. 2 5-Aminolevulinate <=> Porphobilinogen + 2 H2O (R00036, EC 4.2.1.24). Catalysed by porphobilinogen synthase: hemB (SMD_4044).
  Porphobilinogen <=> Hydroxymethylbilane. 4 Porphobilinogen + H2O <=> Hydroxymethylbilane + 4 Ammonia (R00084, EC 2.5.1.61). Catalysed by hydroxymethylbilane synthase: hemC (SMD_3718).
  Hydroxymethylbilane <=> Uroporphyrinogen III. Hydroxymethylbilane <=> Uroporphyrinogen III + H2O (R03165, EC 4.2.1.75). Catalysed by uroporphyrinogen-III synthase: hemD (SMD_0121).
  Uroporphyrinogen III <=> Precorrin 2. 2 S-Adenosyl-L-methionine + Uroporphyrinogen III <=> 2 S-Adenosyl-L-homocysteine + Precorrin 2 (R03194, EC 2.1.1.107). Catalysed by uroporphyrin-III C-methyltransferase: SMD_0120.
  Isocitrate <=> Glyoxylate. Isocitrate <=> Succinate + Glyoxylate (R00479, EC 4.1.3.1). Catalysed by isocitrate/methylisocitrate lyase: aceA.
  Isocitrate <=> 2-Oxoglutarate. Isocitrate + NAD+ <=> 2-Oxoglutarate + CO2 + NADH + H+ (R00709, EC 1.1.1.41). Catalysed by isocitrate dehydrogenase (NAD+): SMD_0856.
  3-Phospho-D-glycerate <=> 3-Phosphonooxypyruvate. 3-Phospho-D-glycerate + NAD+ <=> 3-Phosphonooxypyruvate + NADH + H+ (R01513, EC 1.1.1.95). Catalysed by D-3-phosphoglycerate dehydrogenase / 2-oxoglutarate reductase: serA (SMD_1976).
  D-Fructose 6-phosphate <=> D-Fructose 1,6-bisphosphate. Diphosphate + D-Fructose 6-phosphate <=> Orthophosphate + D-Fructose 1,6-bisphosphate (R00764, EC 2.7.1.90). Catalysed by ATP-dependent phosphofructokinase / diphosphate-dependent phosphofructokinase: pfk.
  D-Ribose 5-phosphate <=> 5-Phospho-alpha-D-ribose 1-diphosphate. ATP + D-Ribose 5-phosphate <=> AMP + 5-Phospho-alpha-D-ribose 1-diphosphate (R01049, EC 2.7.6.1). Catalysed by ribose-phosphate pyrophosphokinase: prs (SMD_0755).
  Hydrogen sulfide + O-Acetyl-L-serine <=> Acetate + L-Cysteine. O-Acetyl-L-serine + Hydrogen sulfide <=> L-Cysteine + Acetate (R00897, EC 2.5.1.47). Catalysed by cysteine synthase: cysK (SMD_3397), SMD_3681.
  L-Serine <=> 5,10-Methylenetetrahydromethanopterin. L-Serine + 5,6,7,8-Tetrahydromethanopterin <=> 5,10-Methylenetetrahydromethanopterin + Glycine + H2O (R09099, EC 2.1.2.1). Catalysed by glycine hydroxymethyltransferase: glyA.
  2-Phospho-D-glycerate <=> 3-Phospho-D-glycerate (R01518, EC 5.4.2.11). Catalysed by 2,3-bisphosphoglycerate-dependent phosphoglycerate mutase: gpmA (SMD_1268).
  alpha-D-Glucose 6-phosphate <=> beta-D-Fructose 6-phosphate (R02740, EC 5.3.1.9). Catalysed by glucose-6-phosphate isomerase: pgi.
  Homogentisate <=> 4-Maleylacetoacetate. Homogentisate + Oxygen <=> 4-Maleylacetoacetate (R02519, EC 1.13.11.5). Catalysed by homogentisate 1,2-dioxygenase: hmgA (SMD_3923).
  4-Maleylacetoacetate <=> 4-Fumarylacetoacetate (R03181, EC 5.2.1.2). Catalysed by maleylacetoacetate isomerase: SMD_0520.
  3-Fumarylpyruvate <=> Fumarate + Pyruvate. 3-Fumarylpyruvate + H2O <=> Fumarate + Pyruvate (R01085, EC 3.7.1.20). Catalysed by fumarylpyruvate hydrolase: SMD_3383.
  Formate <=> CO2. Formate + NAD+ <=> H+ + CO2 + NADH (R00519, EC 1.17.1.9). Catalysed by formate dehydrogenase major subunit: fdnG (SMD_3446); formate dehydrogenase iron-sulfur subunit: fdnH (SMD_3447); formate dehydrogenase subunit gamma: fdnI (SMD_3448).
  S-(Hydroxymethyl)glutathione <=> S-Formylglutathione. S-(Hydroxymethyl)glutathione + NAD+ <=> S-Formylglutathione + NADH + H+ (R06983, EC 1.1.1.284). Catalysed by S-(hydroxymethyl)glutathione dehydrogenase / alcohol dehydrogenase: adhC (SMD_3577).
  S-Formylglutathione <=> Formate. S-Formylglutathione + H2O <=> Formate + Glutathione (R00527, EC 3.1.2.12). Catalysed by S-formylglutathione hydrolase: SMD_3575.
  D-Gluconic acid <=> 2-Keto-D-gluconic acid. D-Gluconic acid + NADP+ <=> 2-Keto-D-gluconic acid + NADPH + H+ (R01739, EC 1.1.1.215). Catalysed by glyoxylate/hydroxypyruvate/2-ketogluconate reductase: SMD_3004.
  D-Gluconic acid <=> 2-Keto-D-gluconic acid. D-Gluconic acid + FAD <=> 2-Keto-D-gluconic acid + FADH2 (R01741, EC 1.1.99.3). Catalysed by gluconate 2-dehydrogenase (acceptor) , cytochrome c subunit: adhB (SMD_1693).
  L-Aspartate 4-semialdehyde <=> (2S,4S)-4-Hydroxy-2,3,4,5-tetrahydrodipicolinate. L-Aspartate 4-semialdehyde + Pyruvate <=> (2S,4S)-4-Hydroxy-2,3,4,5-tetrahydrodipicolinate + H2O (R10147, EC 4.3.3.7). Catalysed by 4-hydroxy-tetrahydrodipicolinate synthase: dapA (SMD_1709).
  3-Hydroxypimeloyl-CoA <=> 3-Oxopimeloyl-CoA. 3-Hydroxypimeloyl-CoA + NAD+ <=> 3-Oxopimeloyl-CoA + NADH + H+ (R05305, EC 1.1.1.35). Catalysed by 3-hydroxyacyl-CoA dehydrogenase / enoyl-CoA hydratase / 3-hydroxybutyryl-CoA epimerase: SMD_3133; 3-hydroxyacyl-CoA dehydrogenase: SMD_1847.
  3-Oxopimeloyl-CoA <=> Glutaryl-CoA. 3-Oxopimeloyl-CoA + CoA <=> Glutaryl-CoA + Acetyl-CoA (R05586, EC 2.3.1.16). Catalysed by acetyl-CoA acyltransferase: SMD_1846.
  Xanthine <=> Urate. Xanthine + NAD+ + H2O <=> Urate + NADH + H+ (R02103, EC 1.17.1.4). Catalysed by xanthine dehydrogenase YagR molybdenum-binding subunit: yagR (SMD_2183); xanthine dehydrogenase YagS FAD-binding subunit: yagS (SMD_2184); xanthine dehydrogenase YagT iron-sulfur-binding subunit: yagT (SMD_2185).
  Ammonia <=> L-Glutamine. ATP + L-Glutamate + Ammonia <=> ADP + Orthophosphate + L-Glutamine (R00253, EC 6.3.1.2). Catalysed by glutamine synthetase: glnA (SMD_0103), SMD_1410.
  Acrylic acid <=> Acrylamide. Acrylic acid + Ammonia <=> Acrylamide + H2O (R05551, EC 3.5.1.4). Catalysed by amidase: SMD_0815.
  3'-Phosphoadenylyl sulfate <=> Adenylyl sulfate. 3'-Phosphoadenylyl sulfate + H2O <=> Adenylyl sulfate + Orthophosphate (R00508, EC 3.1.3.7). Catalysed by 3'(2'), 5'-bisphosphate nucleotidase: cysQ (SMD_3229).
  O-Succinyl-L-homoserine + Hydrogen sulfide <=> L-Homocysteine + Succinate (R01288, EC 2.5.1.48). Catalysed by cystathionine gamma-synthase: metB (SMD_3202).
  Thiosulfate <=> Sulfite. Thiosulfate + Cyanide ion <=> Sulfite + Thiocyanate (R01931, EC 2.8.1.1). Catalysed by thiosulfate/3-mercaptopyruvate sulfurtransferase: SMD_1392.
  D-Glucose 1-phosphate <=> UDP-glucose. UTP + D-Glucose 1-phosphate <=> Diphosphate + UDP-glucose (R00289, EC 2.7.7.9). Catalysed by UTP--glucose-1-phosphate uridylyltransferase: galU (SMD_1845).
  UDP-glucose <=> UDP-glucuronate. UDP-glucose + H2O + 2 NAD+ <=> UDP-glucuronate + 2 NADH + 2 H+ (R00286, EC 1.1.1.22). Catalysed by UDPglucose 6-dehydrogenase: SMD_2759.
  (R)-Lactate <=> Pyruvate. (R)-Lactate + NAD+ <=> Pyruvate + NADH + H+ (R00704, EC 1.1.1.28). Catalysed by D-lactate dehydrogenase (quinone): dld (SMD_2543); D-lactate dehydrogenase: ldhA (SMD_1208).
  Ethanol <=> Acetaldehyde. Ethanol + NADP+ <=> Acetaldehyde + NADPH + H+ (R00746, EC 1.1.1.2). Catalysed by alcohol dehydrogenase (NADP+): SMD_3586.
  Ethanol <=> Acetaldehyde. Ethanol + NAD+ <=> Acetaldehyde + NADH + H+ (R00754, EC 1.1.1.1). Catalysed by S-(hydroxymethyl)glutathione dehydrogenase / alcohol dehydrogenase: adhC; alcohol dehydrogenase, propanol-preferring: SMD_0025.
  D-Fructose 1-phosphate <=> Glycerone phosphate. D-Fructose 1-phosphate <=> Glycerone phosphate + D-Glyceraldehyde (R02568, EC 4.1.2.13). Catalysed by fructose-bisphosphate aldolase, class I: alf1.
  D-Glucose 1-phosphate <=> alpha-D-Glucose. D-Glucose 1-phosphate + H2O <=> alpha-D-Glucose + Orthophosphate (R00947, EC 3.1.3.10). Catalysed by glucose-1-phosphatase: agp (SMD_1307); glucose-1-phosphatase: SMD_3476.
  alpha-D-Glucose <=> beta-D-Glucose (R01602, EC 5.1.3.3). Catalysed by aldose 1-epimerase: SMD_2229.
  beta-D-Glucose <=> beta-D-Glucose 6-phosphate. ATP + beta-D-Glucose <=> ADP + beta-D-Glucose 6-phosphate (R01600, EC 2.7.1.2). Catalysed by glucokinase: glk (SMD_1728), SMD_1956, SMD_3616.
  alpha-D-Glucose <=> alpha-D-Glucose 6-phosphate. ATP + alpha-D-Glucose <=> ADP + alpha-D-Glucose 6-phosphate (R01786, EC 2.7.1.2). Catalysed by glucokinase: glk, SMD_1956, SMD_3616.
  D-Glucose 1-phosphate <=> alpha-D-Glucose 6-phosphate (R00959, EC 5.4.2.2). Catalysed by phosphomannomutase / phosphoglucomutase: algC (SMD_0323), spgM (SMD_0549).
  Butanoyl-CoA <=> Crotonoyl-CoA. Butanoyl-CoA + NAD+ <=> Crotonoyl-CoA + NADH + H+ (R01171, EC 1.3.1.44). Catalysed by enoyl-[acyl-carrier protein] reductase / trans-2-enoyl-CoA reductase (NAD+): SMD_1813.
  Pyridoxamine <=> Pyridoxal. Pyridoxamine + H2O + Oxygen <=> Pyridoxal + Ammonia + Hydrogen peroxide (R01710, EC 1.4.3.5). Catalysed by pyridoxamine 5'-phosphate oxidase: pdxH (SMD_3185).
  Pyridoxine <=> Pyridoxal. Pyridoxine + Oxygen <=> Pyridoxal + Hydrogen peroxide (R01711, EC 1.4.3.5). Catalysed by pyridoxamine 5'-phosphate oxidase: pdxH.
  L-Homoserine <=> O-Phospho-L-homoserine. ATP + L-Homoserine <=> ADP + O-Phospho-L-homoserine (R01771, EC 2.7.1.39). Catalysed by homoserine kinase: thrB (SMD_1940).
  O-Phospho-L-homoserine <=> L-Threonine. O-Phospho-L-homoserine + H2O <=> L-Threonine + Orthophosphate (R01466, EC 4.2.3.1). Catalysed by threonine synthase: thrC (SMD_1941).
  L-Homoserine <=> L-Aspartate 4-semialdehyde. L-Homoserine + NAD+ <=> L-Aspartate 4-semialdehyde + NADH + H+ (R01773, EC 1.1.1.3). Catalysed by homoserine dehydrogenase: SMD_3201; bifunctional aspartokinase / homoserine dehydrogenase 1: thrA.
  L-Homoserine <=> L-Aspartate 4-semialdehyde. L-Homoserine + NADP+ <=> L-Aspartate 4-semialdehyde + NADPH + H+ (R01775, EC 1.1.1.3). Catalysed by homoserine dehydrogenase: SMD_3201; bifunctional aspartokinase / homoserine dehydrogenase 1: thrA.
  L-Homoserine <=> O-Succinyl-L-homoserine. Succinyl-CoA + L-Homoserine <=> CoA + O-Succinyl-L-homoserine (R01777, EC 2.3.1.46). Catalysed by homoserine O-acetyltransferase/O-succinyltransferase: metX (SMD_2851), met2 (SMD_3203).
  2-Dehydro-3-deoxy-L-rhamnonate <=> 2,4-Diketo-3-deoxy-L-fuconate. 2-Dehydro-3-deoxy-L-rhamnonate + NAD+ <=> 2,4-Diketo-3-deoxy-L-fuconate + NADH + H+ (R11339, EC 1.1.1.401). Catalysed by 2-dehydro-3-deoxy-L-rhamnonate dehydrogenase (NAD+): SMD_2548.
  N-Succinyl-LL-2,6-diaminoheptanedioate <=> LL-2,6-Diaminoheptanedioate. N-Succinyl-LL-2,6-diaminoheptanedioate + H2O <=> Succinate + LL-2,6-Diaminoheptanedioate (R02734, EC 3.5.1.18). Catalysed by succinyl-diaminopimelate desuccinylase: dapE (SMD_1350).
  LL-2,6-Diaminoheptanedioate <=> meso-2,6-Diaminoheptanedioate (R02735, EC 5.1.1.7). Catalysed by diaminopimelate epimerase: dapF (SMD_3665).
  meso-2,6-Diaminoheptanedioate <=> L-Lysine. meso-2,6-Diaminoheptanedioate <=> L-Lysine + CO2 (R00451, EC 4.1.1.20). Catalysed by bifunctional diaminopimelate decarboxylase / aspartate kinase: lysA.
  D-Fructose <=> D-Fructose 1-phosphate. Protein N(pi)-phospho-L-histidine + D-Fructose <=> Protein histidine + D-Fructose 1-phosphate (R03232, EC 2.7.1.202). Catalysed by fructose PTS system EIIBC or EIIC component: fruA (SMD_2227).
  3-Hydroxy-3-(4-methylpent-3-en-1-yl)glutaryl-CoA <=> 7-Methyl-3-oxo-6-octenoyl-CoA. 3-Hydroxy-3-(4-methylpent-3-en-1-yl)glutaryl-CoA <=> 7-Methyl-3-oxo-6-octenoyl-CoA + Acetate (R08090, EC 4.1.3.4). Catalysed by hydroxymethylglutaryl-CoA lyase: hmgcL (SMD_1988).
  7-Methyl-3-oxo-6-octenoyl-CoA <=> 5-Methylhex-4-enoyl-CoA + Acetyl-CoA. 7-Methyl-3-oxo-6-octenoyl-CoA + CoA <=> 5-Methylhex-4-enoyl-CoA + Acetyl-CoA (R08091, EC 2.3.1.16). Catalysed by acetyl-CoA acyltransferase: SMD_1846.
  (2E)-5-Methylhexa-2,4-dienoyl-CoA <=> 3-Hydroxy-5-methylhex-4-enoyl-CoA. (2E)-5-Methylhexa-2,4-dienoyl-CoA + H2O <=> 3-Hydroxy-5-methylhex-4-enoyl-CoA (R08093, EC 4.2.1.17). Catalysed by 3-hydroxyacyl-CoA dehydrogenase / enoyl-CoA hydratase / 3-hydroxybutyryl-CoA epimerase: SMD_3133.
  3-Hydroxy-5-methylhex-4-enoyl-CoA <=> 5-Methyl-3-oxo-4-hexenoyl-CoA. 3-Hydroxy-5-methylhex-4-enoyl-CoA + NAD+ <=> 5-Methyl-3-oxo-4-hexenoyl-CoA + NADH + H+ (R08094, EC 1.1.1.35). Catalysed by 3-hydroxyacyl-CoA dehydrogenase / enoyl-CoA hydratase / 3-hydroxybutyryl-CoA epimerase: SMD_3133.
  5-Methyl-3-oxo-4-hexenoyl-CoA <=> 3-Methylcrotonyl-CoA. 5-Methyl-3-oxo-4-hexenoyl-CoA + CoA <=> 3-Methylcrotonyl-CoA + Acetyl-CoA (R08095, EC 2.3.1.16). Catalysed by acetyl-CoA acyltransferase: SMD_1846.
  O-Phospho-L-serine <=> 3-Phosphonooxypyruvate. O-Phospho-L-serine + 2-Oxoglutarate <=> 3-Phosphonooxypyruvate + L-Glutamate (R04173, EC 2.6.1.52). Catalysed by phosphoserine aminotransferase: serC (SMD_2682).
  2,3,4,5-Tetrahydrodipicolinate <=> (2S,4S)-4-Hydroxy-2,3,4,5-tetrahydrodipicolinate. 2,3,4,5-Tetrahydrodipicolinate + NAD+ + H2O <=> (2S,4S)-4-Hydroxy-2,3,4,5-tetrahydrodipicolinate + NADH + H+ (R04198, EC 1.17.1.8). Catalysed by 4-hydroxy-tetrahydrodipicolinate reductase: dapB (SMD_1998).
  2,3,4,5-Tetrahydrodipicolinate <=> (2S,4S)-4-Hydroxy-2,3,4,5-tetrahydrodipicolinate. 2,3,4,5-Tetrahydrodipicolinate + NADP+ + H2O <=> (2S,4S)-4-Hydroxy-2,3,4,5-tetrahydrodipicolinate + NADPH + H+ (R04199, EC 1.17.1.8). Catalysed by 4-hydroxy-tetrahydrodipicolinate reductase: dapB.
  Protoanemonin <=> cis-Acetylacrylate. Protoanemonin + H2O <=> cis-Acetylacrylate (R05510, EC 3.1.1.45). Catalysed by carboxymethylenebutenolidase: clcD (SMD_3022).
  2,3,4,5-Tetrahydrodipicolinate <=> N-Succinyl-2-L-amino-6-oxoheptanedioate. Succinyl-CoA + 2,3,4,5-Tetrahydrodipicolinate + H2O <=> CoA + N-Succinyl-2-L-amino-6-oxoheptanedioate (R04365, EC 2.3.1.117). Catalysed by 2,3,4,5-tetrahydropyridine-2,6-dicarboxylate N-succinyltransferase: dapD (SMD_1347).
  N-Succinyl-LL-2,6-diaminoheptanedioate <=> N-Succinyl-2-L-amino-6-oxoheptanedioate. N-Succinyl-LL-2,6-diaminoheptanedioate + 2-Oxoglutarate <=> N-Succinyl-2-L-amino-6-oxoheptanedioate + L-Glutamate (R04475, EC 2.6.1.17). Catalysed by acetylornithine/N-succinyldiaminopimelate aminotransferase: astC (SMD_3477).
  cis-4-Carboxymethylenebut-2-en-4-olide <=> 2-Maleylacetate. cis-4-Carboxymethylenebut-2-en-4-olide + H2O <=> 2-Maleylacetate (R03893, EC 3.1.1.45). Catalysed by carboxymethylenebutenolidase: clcD.
  trans-3-Chloro-2-propene-1-ol <=> trans-3-Chloroallyl aldehyde. trans-3-Chloro-2-propene-1-ol + NAD+ <=> trans-3-Chloroallyl aldehyde + NADH + H+ (R05233, EC 1.1.1.1). Catalysed by S-(hydroxymethyl)glutathione dehydrogenase / alcohol dehydrogenase: adhC; alcohol dehydrogenase, propanol-preferring: SMD_0025.
  cis-3-Chloro-2-propene-1-ol <=> cis-3-Chloroallyl aldehyde. cis-3-Chloro-2-propene-1-ol + NAD+ <=> cis-3-Chloroallyl aldehyde + NADH + H+ (R05234, EC 1.1.1.1). Catalysed by S-(hydroxymethyl)glutathione dehydrogenase / alcohol dehydrogenase: adhC; alcohol dehydrogenase, propanol-preferring: SMD_0025.
  Benzoylacetyl-CoA <=> Benzoyl-CoA. Benzoylacetyl-CoA + CoA <=> Benzoyl-CoA + Acetyl-CoA (R05506, EC 2.3.1.16). Catalysed by acetyl-CoA acyltransferase: SMD_1846.
  Phenylpropanoate <=> cis-3-(Carboxy-ethyl)-3,5-cyclo-hexadiene-1,2-diol. Phenylpropanoate + Oxygen + NADH + H+ <=> cis-3-(Carboxy-ethyl)-3,5-cyclo-hexadiene-1,2-diol + NAD+ (R06782, EC 1.14.12.19). Catalysed by 3-phenylpropionate/trans-cinnamate dioxygenase ferredoxin component: SMD_1072.
  cis-2-Chloro-4-carboxymethylenebut-2-en-1,4-olide <=> 2-Chloromaleylacetate. cis-2-Chloro-4-carboxymethylenebut-2-en-1,4-olide + H2O <=> 2-Chloromaleylacetate (R05511, EC 3.1.1.45). Catalysed by carboxymethylenebutenolidase: clcD.
  trans-4-Carboxymethylenebut-2-en-4-olide <=> 2-Maleylacetate. trans-4-Carboxymethylenebut-2-en-4-olide + H2O <=> 2-Maleylacetate (R06838, EC 3.1.1.45). Catalysed by carboxymethylenebutenolidase: clcD.
  2,5-Dichloro-carboxymethylenebut-2-en-4-olide <=> 2,5-Dichloro-4-oxohex-2-enedioate. 2,5-Dichloro-carboxymethylenebut-2-en-4-olide + H2O <=> 2,5-Dichloro-4-oxohex-2-enedioate (R06835, EC 3.1.1.45). Catalysed by carboxymethylenebutenolidase: clcD.
  1-Hydroxymethylnaphthalene <=> 1-Naphthaldehyde. 1-Hydroxymethylnaphthalene + NAD+ <=> 1-Naphthaldehyde + NADH + H+ (R06917, EC 1.1.1.1). Catalysed by S-(hydroxymethyl)glutathione dehydrogenase / alcohol dehydrogenase: adhC; alcohol dehydrogenase, propanol-preferring: SMD_0025.
  (2-Naphthyl)methanol <=> 2-Naphthaldehyde. (2-Naphthyl)methanol + NAD+ <=> 2-Naphthaldehyde + NADH + H+ (R06927, EC 1.1.1.1). Catalysed by S-(hydroxymethyl)glutathione dehydrogenase / alcohol dehydrogenase: adhC; alcohol dehydrogenase, propanol-preferring: SMD_0025.
  2-Phenylacetamide <=> Phenylacetic acid. 2-Phenylacetamide + H2O <=> Phenylacetic acid + Ammonia (R02540, EC 3.5.1.4). Catalysed by amidase: SMD_0815.
  Benzamide <=> Benzoate. Benzamide + H2O <=> Benzoate + Ammonia (R05590, EC 3.5.1.4). Catalysed by amidase: SMD_0815.
  Trinitrotoluene <=> 4-Hydroxylamino-2,6-dinitrotoluene. Trinitrotoluene + 2 NADPH + 2 H+ <=> 4-Hydroxylamino-2,6-dinitrotoluene + 2 NADP+ + H2O (R08014, EC 1.-.-.-). Catalysed by N-ethylmaleimide reductase: SMD_2615, SMD_3580.
  Trinitrotoluene <=> 4-Hydroxylamino-2,6-dinitrotoluene. Trinitrotoluene + 2 NADH + 2 H+ <=> 4-Hydroxylamino-2,6-dinitrotoluene + 2 NAD+ + H2O (R08017, EC 1.-.-.-). Catalysed by N-ethylmaleimide reductase: SMD_2615, SMD_3580.
  Trinitrotoluene <=> 2-Hydroxylamino-4,6-dinitrotoluene. Trinitrotoluene + 2 NADH + 2 H+ <=> 2-Hydroxylamino-4,6-dinitrotoluene + 2 NAD+ + H2O (R08042, EC 1.-.-.-). Catalysed by N-ethylmaleimide reductase: SMD_2615, SMD_3580.
  Links (R)-(+)-Citronellal and Citronellate. (R)-(+)-Citronellal + NAD+ + H2O <=> Citronellate + NADH + H+ (R08087, EC 1.2.1.-). Catalysed by citronellol/citronellal dehydrogenase: SMD_3481.
  Links (S)-(-)-Citronellal and Citronellate. (S)-(-)-Citronellal + NAD+ + H2O <=> Citronellate + NADH + H+ (R08096, EC 1.2.1.-). Catalysed by citronellol/citronellal dehydrogenase: SMD_3481.
  5-Fluoromuconolactone <=> 2-Maleylacetate. 5-Fluoromuconolactone + H2O <=> 2-Maleylacetate + Hydrofluoric acid (R08120, EC 3.1.1.45). Catalysed by carboxymethylenebutenolidase: clcD.
  4-Fluoromuconolactone <=> 2-Maleylacetate. 4-Fluoromuconolactone + H2O <=> 2-Maleylacetate + Hydrofluoric acid (R08121, EC 3.1.1.45). Catalysed by carboxymethylenebutenolidase: clcD.
  2,3,5-Trichlorodienelactone <=> 2,3,5-Trichloromaleylacetate. 2,3,5-Trichlorodienelactone + H2O <=> 2,3,5-Trichloromaleylacetate (R09136, EC 3.1.1.45). Catalysed by carboxymethylenebutenolidase: clcD.
  3-Chloro-2-methyldienelactone <=> 3-Chloro-2-methylmaleylacetate. 3-Chloro-2-methyldienelactone + H2O <=> 3-Chloro-2-methylmaleylacetate (R09220, EC 3.1.1.45). Catalysed by carboxymethylenebutenolidase: clcD.
  2-Chloro-5-methyl-cis-dienelactone <=> 2-Chloro-5-methylmaleylacetate. 2-Chloro-5-methyl-cis-dienelactone + H2O <=> 2-Chloro-5-methylmaleylacetate (R09222, EC 3.1.1.45). Catalysed by carboxymethylenebutenolidase: clcD.
  (R)-Lactate <=> Methylglyoxal. (R)-Lactate <=> Methylglyoxal + H2O (R09796, EC 4.2.1.130). Catalysed by D-lactate dehydratase / protein deglycase: hchA (SMD_1773).
  Links beta-Citronellol and (R)-(+)-Citronellal. beta-Citronellol + NAD+ <=> (R)-(+)-Citronellal + NADH + H+ (R10125, EC 1.1.1.-). Catalysed by citronellol/citronellal dehydrogenase: SMD_3481.
  Links (-)-Citronellol and (S)-(-)-Citronellal. (-)-Citronellol + NAD+ <=> (S)-(-)-Citronellal + NADH + H+ (R10126, EC 1.1.1.-). Catalysed by citronellol/citronellal dehydrogenase: SMD_3481.
  Methanesulfonic acid <=> Sulfite. Methanesulfonic acid + Reduced FMN + Oxygen <=> FMN + Sulfite + H2O + Formaldehyde (R10206, EC 1.14.14.34, 1.14.14.5). Catalysed by FMN reductase: ssuE (SMD_1893), msuE (SMD_2259).
  3,24-Dioxocholest-4-en-26-oyl-CoA <=> 3-Oxochol-4-en-24-oyl-CoA. 3,24-Dioxocholest-4-en-26-oyl-CoA + CoA <=> 3-Oxochol-4-en-24-oyl-CoA + Propanoyl-CoA (R13467, EC 2.3.1.16). Catalysed by acetyl-CoA acyltransferase: SMD_1846.
  3,22-Dioxochol-4-en-24-oyl-CoA <=> 3-Oxopregnene-20-carboxyl-CoA. 3,22-Dioxochol-4-en-24-oyl-CoA + CoA <=> 3-Oxopregnene-20-carboxyl-CoA + Acetyl-CoA (R13471, EC 2.3.1.16). Catalysed by acetyl-CoA acyltransferase: SMD_1846.
  3-[(3aS,4S,5R,7aS)-5-Hydroxy-7a-methyl-1-oxooctahydro-1H-inden-4-yl]-3-oxopropanoyl-CoA <=> (3aS,4S,5R,7aS)-5-Hydroxy-7a-methyl-1-oxooctahydro-1H-indene-4-carboxyl-CoA + Acetyl-CoA. 3-[(3aS,4S,5R,7aS)-5-Hydroxy-7a-methyl-1-oxooctahydro-1H-inden-4-yl]-3-oxopropanoyl-CoA + CoA <=> (3aS,4S,5R,7aS)-5-Hydroxy-7a-methyl-1-oxooctahydro-1H-indene-4-carboxyl-CoA + Acetyl-CoA (R13479, EC 2.3.1.16). Catalysed by acetyl-CoA acyltransferase: SMD_1846.
  9-Carboxy-6-methyl-3,7-dioxononanoyl-CoA <=> 7-Carboxy-4-methyl-5-oxoheptanoyl-CoA. 9-Carboxy-6-methyl-3,7-dioxononanoyl-CoA + CoA <=> 7-Carboxy-4-methyl-5-oxoheptanoyl-CoA + Acetyl-CoA (R13483, EC 2.3.1.16). Catalysed by acetyl-CoA acyltransferase: SMD_1846.

Modules complete in this genome
  Pentose phosphate pathway (Pentose phosphate cycle) (M00004)
  Pentose phosphate pathway, oxidative phase, glucose-6P => ribulose-5P (M00006)
  Pentose phosphate pathway, non-oxidative phase, fructose-6P => ribose-5P (M00007)
  Entner-Doudoroff pathway, glucose-6P => glyceraldehyde-3P + pyruvate (M00008)
  CAM (Crassulacean acid metabolism), dark (M00168)
  Methylcitrate cycle (M00982)

Related pathways
  Glycolysis / Gluconeogenesis; Citrate cycle (TCA cycle); Pentose phosphate pathway; Fructose and mannose metabolism; Ascorbate and aldarate metabolism; Purine metabolism; Glycine, serine and threonine metabolism; Lysine biosynthesis; Lysine degradation; Tyrosine metabolism; Phenylalanine metabolism; Chlorocyclohexane and chlorobenzene degradation; Benzoate degradation; Fluorobenzoate degradation; Inositol phosphate metabolism; Pyruvate metabolism; Toluene degradation; Chloroalkane and chloroalkene degradation; Naphthalene degradation; Glyoxylate and dicarboxylate metabolism; Nitrotoluene degradation; Styrene degradation; Methane metabolism; Carbon fixation by Calvin cycle; Other carbon fixation pathways; Vitamin B6 metabolism; Nicotinate and nicotinamide metabolism; Pinene, camphor and geraniol degradation; Nitrogen metabolism; Sulfur metabolism; Caprolactam degradation
